One subsystem of 2098.12 (emmamglass/ProbioticsAndWomensHealth), a genome-scale metabolic model of Metamycoplasma hominis: 3 reactions and 2 genes.
The model file names no subsystems; reactions are grouped by the subsystem or pathway that their identifiers have in BiGG, VMH, KEGG or MetaCyc, so a group may be only a fragment of its pathway.
Gene identifiers with a prefix, such as mho:MHO_5090, appear to be sequence matches in KEGG and can belong to other species.

reaction | equation | compartment | EC | gene rule | PMID
N-Succinyl-LL-2,6-diaminoheptanedioate amidohydrolase | N-Succinyl-L-2,6-diaminopimelate + H2O <=> Succinate + LL-2,6-Diaminopimelate | cytosol | 3.5.1.18 | mho:MHO_5090 | -
UDP-N-acetylmuramoyl-L-alanyl-D-glutamyl-meso-2,6-diaminopimeloyl-D-alanyl-D-alanine synthetase | Ala-Ala + UDP-N-acetylmuramoyl-L-alanyl-D-gamma-glutamyl-meso-2-6-diaminopimelate + ATP <=> UDP-N-acetylmuramoyl-L-alanyl-D-glutamyl-6-carboxy-L-lysyl-D-alanyl- D-alanine + ADP + Phosphate + H+ | cytosol | 6.3.2.10, 6.3.2.15 | slac:SKTS_14590 | -
L-2-Aminoadipate:2-oxoglutarate aminotransferase | L-2-Aminoadipate + 2-Oxoglutarate <=> 2-Oxoadipate + L-Glutamate | cytosol | 2.6.1.39 | - | -

Subsystem: Lysine biosynthesis